Fatty acid biosynthesis in Duodenibacillus massiliensis (metagenomic species pangenome msp_0414)
Subsystem of Gut microbiome atlas model msp_0414, a genome-scale metabolic model of Duodenibacillus massiliensis (metagenomic species pangenome msp_0414). It holds 41 reactions.
The model file names no subsystems; reactions are grouped by the subsystem or pathway that their identifiers have in BiGG, VMH, KEGG or MetaCyc, so a group may be only a fragment of its pathway.

1. Acetyl-CoA:carbon-dioxide ligase (ADP-forming) (rxn00533), EC 6.4.1.2
   ATP + Acetyl-CoA + H2CO3 <=> ADP + Phosphate + H+ + Malonyl-CoA  (cytosol)

2. malonyl-ACP:[acyl-carrier-protein] transferase (rxn05465), EC 2.3.1.0, 2.3.1.39, 2.3.1.85, 2.3.1.86
   Malonyl-CoA + ACP <=> CoA + Malonyl-acyl-carrierprotein-  (cytosol)

3. Octanoyl-[acyl-carrier protein]:malonyl-[acyl-carrier-protein] (rxn05343), EC 2.3.1.41, 2.3.1.85, 2.3.1.86, 2.3.1.179, 2.3.1.180
   H+ + Octanoyl-ACP + Malonyl-acyl-carrierprotein- => CO2 + 3-oxodecanoyl-acp + ACP  (cytosol)

4. (3R)-3-Hydroxydecanoyl-[acyl-carrier-protein]:NADP+ oxidoreductase (rxn05338), EC 1.1.1.100, 2.3.1.85, 2.3.1.86
   NADPH + H+ + 3-oxodecanoyl-acp => NADP + (R)-3-Hydroxydecanoyl-[acyl-carrier protein]  (cytosol)

5. (3R)-3-Hydroxybutanoyl-[acyl-carrier-protein] hydro-lyase (rxn05333), EC 2.3.1.85, 2.3.1.86, 4.2.1.58, 4.2.1.60, 4.2.1.61
   (R)-3-Hydroxydecanoyl-[acyl-carrier protein] <=> H2O + (2E)-Decenoyl-[acp]  (cytosol)

6. Decanoyl-[acyl-carrier protein]:malonyl-CoA (rxn05327), EC 1.3.1.9, 2.3.1.86
   NADH + H+ + (2E)-Decenoyl-[acp] => NAD + Decanoyl-ACP  (cytosol)

7. Decanoyl-[acyl-carrier protein]:malonyl-[acyl-carrier-protein] (rxn05348), EC 2.3.1.41, 2.3.1.85, 2.3.1.86, 2.3.1.179, 2.3.1.180
   H+ + Decanoyl-ACP + Malonyl-acyl-carrierprotein- => CO2 + 3-oxododecanoyl-acp + ACP  (cytosol)

8. (3R)-3-Hydroxydodecanoyl-[acyl-carrier-protein]:NADP+ oxidoreductase (rxn05340), EC 1.1.1.100, 2.3.1.85, 2.3.1.86
   NADPH + H+ + 3-oxododecanoyl-acp => NADP + D-3-Hydroxydodecanoyl-[acp]  (cytosol)

9. (3R)-3-Hydroxybutanoyl-[acyl-carrier-protein] hydro-lyase (rxn05331), EC 2.3.1.85, 2.3.1.86, 4.2.1.58, 4.2.1.60, 4.2.1.61
   D-3-Hydroxydodecanoyl-[acp] <=> H2O + (2E)-Dodecenoyl-[acp]  (cytosol)

10. Dodecanoyl-[acyl-carrier protein]:malonyl-CoA (rxn05324), EC 1.3.1.9, 2.3.1.86
   NADH + H+ + (2E)-Dodecenoyl-[acp] => NAD + Dodecanoyl-ACP  (cytosol)

11. dodecanoyl-[acyl-carrier-protein]:malonyl-[acyl-carrier-protein] (rxn05345), EC 2.3.1.41, 2.3.1.85, 2.3.1.86, 2.3.1.179, 2.3.1.180
   H+ + Dodecanoyl-ACP + Malonyl-acyl-carrierprotein- => CO2 + 3-oxotetradecanoyl-acp + ACP  (cytosol)

12. (3R)-3-Hydroxytetradecanoyl-[acyl-carrier-protein]:NADP+ (rxn05342), EC 1.1.1.100, 2.3.1.85, 2.3.1.86
   NADPH + H+ + 3-oxotetradecanoyl-acp => NADP + HMA  (cytosol)

13. (3R)-3-Hydroxypalmitoyl-[acyl-carrier-protein] hydro-lyase (rxn05335), EC 2.3.1.85, 2.3.1.86, 4.2.1.61
   HMA <=> H2O + (2E)-Tetradecenoyl-[acp]  (cytosol)

14. Tetradecanoyl-[acyl-carrier protein]:malonyl-CoA (rxn05323), EC 1.3.1.9, 2.3.1.86
   NADH + H+ + (2E)-Tetradecenoyl-[acp] => NAD + Myristoyl-ACP  (cytosol)

15. Tetradecanoyl-[acyl-carrier protein]:malonyl-[acyl-carrier-protein] (rxn05344), EC 2.3.1.41, 2.3.1.85, 2.3.1.86, 2.3.1.179, 2.3.1.180
   H+ + Myristoyl-ACP + Malonyl-acyl-carrierprotein- => CO2 + 3-oxohexadecanoyl-acp + ACP  (cytosol)

16. (3R)-3-Hydroxypalmitoyl-[acyl-carrier-protein]:NADP+ oxidoreductase (rxn05336), EC 1.1.1.100, 2.3.1.85, 2.3.1.86
   NADPH + H+ + 3-oxohexadecanoyl-acp => NADP + R-3-hydroxypalmitoyl-acyl-carrierprotein-  (cytosol)

17. (3R)-3-Hydroxypalmitoyl-[acyl-carrier-protein] hydro-lyase (rxn05332), EC 2.3.1.85, 2.3.1.86, 4.2.1.61
   R-3-hydroxypalmitoyl-acyl-carrierprotein- <=> H2O + (2E)-Hexadecenoyl-[acp]  (cytosol)

18. Hexadecanoyl-[acyl-carrier protein]:malonyl-CoA (rxn05328), EC 1.3.1.9, 2.3.1.86
   NADH + H+ + (2E)-Hexadecenoyl-[acp] => NAD + hexadecanoyl-acp  (cytosol)

19. Hexadecanoyl-[acyl-carrier protein:malonyl-CoA (rxn05354), EC 1.3.1.10, 2.3.1.85
   NADPH + H+ + (2E)-Hexadecenoyl-[acp] => NADP + hexadecanoyl-acp  (cytosol)

20. Tetradecanoyl-[acyl-carrier protein]:malonyl-CoA (rxn05351), EC 1.3.1.10, 2.3.1.85
   NADPH + H+ + (2E)-Tetradecenoyl-[acp] => NADP + Myristoyl-ACP  (cytosol)

21. Dodecanoyl-[acyl-carrier protein]: malonyl-CoA (rxn05355), EC 1.3.1.10, 2.3.1.85
   NADPH + H+ + (2E)-Dodecenoyl-[acp] => NADP + Dodecanoyl-ACP  (cytosol)

22. Decanoyl-[acyl-carrier protein]:malonyl-CoA (rxn05356), EC 1.3.1.10, 2.3.1.85
   NADPH + H+ + (2E)-Decenoyl-[acp] => NADP + Decanoyl-ACP  (cytosol)

23. butyryl-[acyl-carrier protein]:malonyl-[acyl-carrier-protein] (rxn05346), EC 2.3.1.41, 2.3.1.85, 2.3.1.86, 2.3.1.179, 2.3.1.180
   H+ + Butyryl-ACP + Malonyl-acyl-carrierprotein- => CO2 + 3-Oxohexanoyl-[acp] + ACP  (cytosol)

24. (3R)-3-Hydroxyhexanoyl-[acyl-carrier-protein]:NADP+ oxidoreductase (rxn05337), EC 1.1.1.100, 2.3.1.85, 2.3.1.86
   NADPH + H+ + 3-Oxohexanoyl-[acp] => NADP + D-3-Hydroxyhexanoyl-[acp]  (cytosol)

25. (3R)-3-Hydroxybutanoyl-[acyl-carrier-protein] hydro-lyase (rxn05330), EC 2.3.1.85, 2.3.1.86, 4.2.1.58
   D-3-Hydroxyhexanoyl-[acp] <=> H2O + (2E)-Hexenoyl-[acp]  (cytosol)

26. Hexanoyl-[acyl-carrier protein]:malonyl-CoA (rxn05326), EC 1.3.1.9, 2.3.1.86
   NADH + H+ + (2E)-Hexenoyl-[acp] => NAD + Hexanoyl-ACP  (cytosol)

27. hexanoyl-[acyl-carrier protein]:malonyl-[acyl-carrier-protein] (rxn05350), EC 2.3.1.41, 2.3.1.85, 2.3.1.86, 2.3.1.179, 2.3.1.180
   H+ + Hexanoyl-ACP + Malonyl-acyl-carrierprotein- => CO2 + 3-oxooctanoyl-acp + ACP  (cytosol)

28. (3R)-3-Hydroxyoctanoyl-[acyl-carrier-protein]:NADP+ oxidoreductase (rxn05341), EC 1.1.1.100, 2.3.1.85, 2.3.1.86
   NADPH + H+ + 3-oxooctanoyl-acp => NADP + (R)-3-Hydroxyoctanoyl-[acyl-carrier protein]  (cytosol)

29. (3R)-3-Hydroxybutanoyl-[acyl-carrier-protein] hydro-lyase (rxn05334), EC 2.3.1.85, 2.3.1.86, 4.2.1.58, 4.2.1.59, 4.2.1.61
   (R)-3-Hydroxyoctanoyl-[acyl-carrier protein] <=> H2O + (2E)-Octenoyl-[acp]  (cytosol)

30. Octanoyl-[acyl-carrier protein]:malonyl-CoA (rxn05325), EC 1.3.1.9, 2.3.1.86
   NADH + H+ + (2E)-Octenoyl-[acp] => NAD + Octanoyl-ACP  (cytosol)

31. Octanoyl-[acyl-carrier protein]:malonyl-CoA (rxn05352), EC 1.3.1.10, 2.3.1.85
   NADPH + H+ + (2E)-Octenoyl-[acp] => NADP + Octanoyl-ACP  (cytosol)

32. Hexanoyl-[acyl-carrier protein]:oxoacyl- and enoyl-reducing and (rxn05357), EC 1.3.1.10, 2.3.1.85
   NADPH + H+ + (2E)-Hexenoyl-[acp] => NADP + Hexanoyl-ACP  (cytosol)

33. Acyl-[acyl-carrier-protein]:malonyl-[acyl-carrier-protein] (rxn05347), EC 2.3.1.41, 2.3.1.85, 2.3.1.86, 2.3.1.179, 2.3.1.180
   H+ + Malonyl-acyl-carrierprotein- + Acetyl-ACP => CO2 + Acetoacetyl-ACP + ACP  (cytosol)

34. (3R)-3-Hydroxybutanoyl-[acyl-carrier protein]:NADP+ oxidoreductase (rxn05339), EC 1.1.1.100, 2.3.1.85, 2.3.1.86
   NADP + (R)-3-Hydroxybutanoyl-[acyl-carrier protein] <=> NADPH + H+ + Acetoacetyl-ACP  (cytosol)

35. Palmitate:CoA ligase (AMP-forming) (rxn00947), EC 6.2.1.3
   ATP + CoA + H+ + Palmitate => PPi + AMP + Palmitoyl-CoA  (cytosol)

36. (3R)-3-Hydroxybutanoyl-[acyl-carrier-protein] hydro-lyase (rxn05329), EC 4.2.1.58
   (R)-3-Hydroxybutanoyl-[acyl-carrier protein] <=> H2O + But-2-enoyl-[acyl-carrier protein]  (cytosol)

37. Butyryl-[acyl-carrier protein]:malonyl-CoA (rxn05322), EC 1.3.1.9, 2.3.1.86
   NADH + H+ + But-2-enoyl-[acyl-carrier protein] => NAD + Butyryl-ACP  (cytosol)

38. Butyryl-[acyl-carrier protein]:malonyl-CoA (rxn05353), EC 1.3.1.10
   NADPH + H+ + But-2-enoyl-[acyl-carrier protein] => NADP + Butyryl-ACP  (cytosol)

39. 3oxoacyl-acp reductase (c18:0) (rxn07577), EC 1.1.1.100
   NADPH + H+ + 3-Oxostearoyl-[acp] => NADP + 3-Hydroxystearoyl-[acp]  (cytosol)

40. 3hydroxyacyl-acp dehydratase (c18:0) (rxn07578), EC 4.2.1.-
   H2O + (2E)-Octadecenoyl-[acp] => 3-Hydroxystearoyl-[acp]  (cytosol)

41. rxn07579, EC 1.3.1.-
   NADH + H+ + (2E)-Octadecenoyl-[acp] => NAD + Stearoyl-[acyl-carrier protein]  (cytosol)